# Cardiolipin Biosynthesis CL(16:0/18:0/18:1(9Z)/20:3(8Z,11Z,14Z)) (SMP0083572, PW084590)

Organism: Caenorhabditis elegans
Category: Metabolite Pathway / Metabolic

## Description
Cardiolipin (CL) is an important component of the inner mitochondrial membrane where it constitutes about 20% of the total lipid composition. It is essential for the optimal function of numerous enzymes that are involved in mitochondrial energy metabolism (Wikipedia). Cardiolipin biosynthesis occurs mainly in the mitochondria, but there also exists an alternative synthesis route for CDP-diacylglycerol that takes place in the endoplasmic reticulum. This second route may supplement this pathway. All membrane-localized enzymes are coloured dark green in the image. First, dihydroxyacetone phosphate (or glycerone phosphate) from glycolysis is used by the cytosolic enzyme glycerol-3-phosphate dehydrogenase [NAD(+)] to synthesize sn-glycerol 3-phosphate. Second, the mitochondrial outer membrane enzyme glycerol-3-phosphate acyltransferase esterifies an acyl-group to the sn-1 position of sn-glycerol 3-phosphate to form 1-acyl-sn-glycerol 3-phosphate (lysophosphatidic acid or LPA). Third, the enzyme 1-acyl-sn-glycerol-3-phosphate acyltransferase converts LPA into phosphatidic acid (PA or 1,2-diacyl-sn-glycerol 3-phosphate) by esterifying an acyl-group to the sn-2 position of the glycerol backbone. PA is then transferred to the inner mitochondrial membrane to continue cardiolipin synthesis. Fourth, magnesium-dependent phosphatidate cytidylyltransferase catalyzes the conversion of PA into CDP-diacylglycerol. Fifth, CDP-diacylglycerol--glycerol-3-phosphate 3-phosphatidyltransferase synthesizes phosphatidylglycerophosphate (PGP). Sixth, phosphatidylglycerophosphatase and protein-tyrosine phosphatase dephosphorylates PGP to form phosphatidylglycerol (PG). Last, cardiolipin synthase catalyzes the synthesis of cardiolipin by transferring a phosphatidyl group from a second CDP-diacylglycerol to PG.

## Reactions
1. NADH + Dihydroxyacetone phosphate + Hydrogen Ion => NAD + Glycerol 3-phosphate; catalyst: Glycerol-3-phosphate dehydrogenase [NAD(+)], cytoplasmic (gpdh-2)
2. Palmityl-CoA + Glycerol 3-phosphate => Coenzyme A + LPA(16:0/0:0); catalyst: Probable glycerol-3-phosphate acyltransferase, mitochondrial (acl-6)
3. Stearoyl-CoA + LPA(16:0/0:0) => Coenzyme A + PA(16:0/18:0); catalyst: Putative 1-acyl-sn-glycerol-3-phosphate acyltransferase acl-1 (acl-1)
4. Transport: PA(16:0/18:0) [Mitochondrial Outer Membrane] => PA(16:0/18:0) [Mitochondrial Inner Membrane]
5. Cytidine triphosphate + PA(16:0/18:0) => CDP-DG(16:0/18:0) + Pyrophosphate; catalyst: Phosphatidate cytidylyltransferase (cdgs-1); EC 2.7.7.41
6. CDP-DG(16:0/18:0) + Glycerol 3-phosphate => Cytidine monophosphate + PGP(16:0/18:0); catalyst: CDP-diacylglycerol--glycerol-3-phosphate 3-phosphatidyltransferase (pgs-1); EC 2.7.8.5
7. Water + PGP(16:0/18:0) => PG(16:0/18:0) + Phosphate; catalyst: Uncharacterized protein (F13D11.3)
8. PG(16:0/18:0) + CDP-DG(18:1(9Z)/20:3(8Z,11Z,14Z)) => Cytidine monophosphate + CL(16:0/18:0/18:1(9Z)/20:3(8Z,11Z,14Z)); catalyst: Probable cardiolipin synthase (CMP-forming) (crls-1)

## Linked pathways
Glycolysis via Dihydroxyacetone phosphate

## Proteins
Probable glycerol-3-phosphate dehydrogenase 2 (gpdh-2, P34517); Probable cardiolipin synthase (CMP-forming) (crls-1, O01916); Uncharacterized protein (F13D11.3, Q19388); CDP-diacylglycerol--glycerol-3-phosphate 3-phosphatidyltransferase (pgs-1, Q9BL79); Phosphatidate cytidylyltransferase (cdgs-1, P53439); Putative 1-acyl-sn-glycerol-3-phosphate acyltransferase acl-1 (acl-1, Q93841); Probable glycerol-3-phosphate acyltransferase, mitochondrial (acl-6, Q22949)

## Metabolites
CDP-DG(16:0/18:0); CDP-DG(18:1(9Z)/20:3(8Z,11Z,14Z)); CL(16:0/18:0/18:1(9Z)/20:3(8Z,11Z,14Z)); Coenzyme A; Cytidine monophosphate; Cytidine triphosphate; Dihydroxyacetone phosphate; Glycerol 3-phosphate; Hydrogen Ion; LPA(16:0/0:0); NAD; NADH; PA(16:0/18:0); PG(16:0/18:0); PGP(16:0/18:0); Palmityl-CoA; Phosphate; Pyrophosphate; Stearoyl-CoA; Water

## References
PMID 22409430, PMID 28978773, PMID 26121959, PMID 7906398, PMID 9851916, PMID 24449268